Pathway: Fructose and mannose metabolism - Chryseobacterium sp. 3008163
KEGG pathway chrs00051
Organism: Chryseobacterium sp. 3008163 (Prokaryotes > Bacteria > Bacteroidota > Chryseobacterium)
The steps and any description are KEGG's general ones. This genome's genes are matched to them by orthology.
Only part of this genome's gene assignments is listed here.
Class: Metabolism > Carbohydrate metabolism

## GDP-Man biosynthesis, Fru-6P => GDP-Man (module M01000, complete in this genome)
Step 1: D-Fructose 6-phosphate <=> D-Mannose 6-phosphate. D-Mannose 6-phosphate <=> D-Fructose 6-phosphate (R00772, EC 5.3.1.8). Catalysed by mannose-6-phosphate isomerase: EAG08_13560.
Step 2: D-Mannose 6-phosphate <=> D-Mannose 1-phosphate (R01818, EC 5.4.2.8). Catalysed by phosphomannomutase: glmM (EAG08_11405).
Step 3: D-Mannose 1-phosphate => GDP-mannose. GTP + D-Mannose 1-phosphate <=> Diphosphate + GDP-mannose (R00885, EC 2.7.7.13). Catalysed by mannose-1-phosphate guanylyltransferase: EAG08_10895.

## Further reactions
* D-Fructose => D-Fructose 6-phosphate. ATP + D-Fructose <=> ADP + D-Fructose 6-phosphate (R00760, EC 2.7.1.4). Catalysed by fructokinase: EAG08_00680.
* D-Fructose 6-phosphate => D-Fructose 1,6-bisphosphate. ATP + D-Fructose 6-phosphate <=> ADP + D-Fructose 1,6-bisphosphate (R00756, EC 2.7.1.11). Catalysed by 6-phosphofructokinase 1: pfkA (EAG08_07625).
* D-Fructose 1,6-bisphosphate => D-Fructose 6-phosphate. D-Fructose 1,6-bisphosphate + H2O <=> D-Fructose 6-phosphate + Orthophosphate (R00762, EC 3.1.3.11). Catalysed by fructose-1,6-bisphosphatase I: EAG08_05285.
* D-Fructose 1,6-bisphosphate <=> D-Glyceraldehyde 3-phosphate. D-Fructose 1,6-bisphosphate <=> Glycerone phosphate + D-Glyceraldehyde 3-phosphate (R01068, EC 4.1.2.13). Catalysed by fructose-bisphosphate aldolase, class II: EAG08_10810.
* D-Glyceraldehyde 3-phosphate <=> Glycerone phosphate (R01015, EC 5.3.1.1). Catalysed by triosephosphate isomerase (TIM): EAG08_17960.
* D-Fructose 1-phosphate <=> Glycerone phosphate + D-Glyceraldehyde (R02568, EC 4.1.2.13). Catalysed by fructose-bisphosphate aldolase, class II: EAG08_10810.
* Fructan => D-Fructose. Fructan(n+1) + H2O <=> D-Fructose + Fructan(n) (R00879, EC 3.2.1.80). Catalysed by fructan beta-fructosidase: EAG08_00705.
* L-Rhamnose <=> L-Rhamnulose (R02437, EC 5.3.1.14). Catalysed by L-rhamnose isomerase / sugar isomerase: EAG08_18910.
* alpha-D-Glucose <=> D-Fructose (R00878, EC 5.3.1.5). Catalysed by xylose isomerase: xylA (EAG08_00665), xylA (EAG08_06605).
* L-Fuculose => L-Fuculose 1-phosphate. ATP + L-Fuculose <=> ADP + L-Fuculose 1-phosphate (R03241, EC 2.7.1.51). Catalysed by L-fuculokinase: EAG08_18915.
* D-Allose 6-phosphate <=> D-Allulose 6-phosphate (R09030, EC 5.3.1.6). Catalysed by ribose 5-phosphate isomerase B: rpiB (EAG08_11170).

## Modules complete in this genome
* GDP-Man biosynthesis, Fru-6P => GDP-Man (M01000)
